AGORA2 Staphylococcus aureus M1321: Biotin metabolism
Organism: Staphylococcus aureus M1321
4 reactions and 5 genes.

1. 8-amino-7-oxononanoate synthase (AOXSr), EC 2.3.1.47
   L-alanine + H+ + Pimeloyl-CoA <=> 8-Amino-7-oxononanoate + CO2 + CoA  (cytosol)

2. adenosylmethionine-8-amino-7-oxononanoate transaminase (AMAOTr), EC 2.6.1.62
   8-Amino-7-oxononanoate + S-Adenosyl-L-methionine <=> S-Adenosyl-4-methylthio-2-oxobutanoate + 7,8-Diaminononanoate  (cytosol)
   Genes: 1158487.3.2436.peg

3. biotin-carboxyl-carrier-protein:carbon-dioxide ligase (ADP-forming) (BTNCLi)
   Holocarboxylase (biotin covalent bound to Lys residue of apoC) + ATP + Bicarbonate => ADP + Carboxybiotin-carboxyl-carrier protein + H+ + phosphate  (cytosol)
   Genes: U7S_RS15575 and unknown gene and U7S_RS15580 and U7S_RS14905

4. Biotin synthase (BTS4), EC 2.8.1.6
   S-Adenosyl-L-methionine + Dethiobiotin + Sulfur => Biotin + 5-Deoxyadenosine + H+ + L-methionine  (cytosol)
   Genes: 1158487.3.2435.peg